1475-2859-12-118-s6 (pvilaca/metabolicmodels): Fatty Acid  Biosynthesis
Organism: an organism or community that the file does not name
53 reactions and 12 genes.

- Acetyl-CoA + ATP + Bicarbonate → ADP + H+ + Malonyl-CoA + Phosphate in the cytosol. acetyl-CoA carboxylase (EC 6.4.1.2), encoded by CLJU_c42100 and CLJU_c42110 and CLJU_c42120 and CLJU_c42140.
- acyl carrier protein + Malonyl-CoA ⇌ CoA + Malonyl-[acyl-carrier protein] in the cytosol. Malonyl-CoA-ACP transacylase (EC 2.3.1.-, 2.3.1.0, 2.3.1.39), encoded by CLJU_c12820 and CLJU_c42170.
- H+ + Malonyl-[acyl-carrier protein] + Octanoyl-ACP (n-C8:0ACP) → 3-Oxodecanoyl-[acyl-carrier protein] + acyl carrier protein + CO2 in the cytosol. 3-oxoacyl-[acyl-carrier-protein] synthase (n-C10:0) (EC 2.3.1.86), encoded by CLJU_c42150.
- 3-Oxodecanoyl-[acyl-carrier protein] + H+ + NADPH ⇌ (R)-3-Hydroxydecanoyl-[acyl-carrier protein] + NADP+ in the cytosol. 3-oxoacyl-[acyl-carrier-protein] reductase (n-C10:0) (EC 1.1.1.100, 2.3.1.-, 2.3.1.85), encoded by CLJU_c34940 or CLJU_c42160.
- (R)-3-Hydroxydecanoyl-[acyl-carrier protein] → H2O + trans-Dec-2-enoyl-[acyl-carrier protein] in the cytosol. 3-hydroxyacyl-[acyl-carrier-protein] dehydratase (n-C10:0) (EC 2.3.1.-, 2.3.1.85, 2.3.1.86), encoded by CLJU_c42130.
- H+ + NADH + trans-Dec-2-enoyl-[acyl-carrier protein] → Decanoyl-ACP (n-C10:0ACP) + NAD+ in the cytosol. enoyl-[acyl-carrier-protein] reductase (NADH) (n-C10:0) (EC 2.3.1.-), encoded by CLJU_c42180.
- Decanoyl-ACP (n-C10:0ACP) + H+ + Malonyl-[acyl-carrier protein] → 3-Oxododecanoyl-[acyl-carrier protein] + acyl carrier protein + CO2 in the cytosol. 3-oxoacyl-[acyl-carrier-protein] synthase (n-C12:0) (EC 2.3.1.86), encoded by CLJU_c42150.
- 3-Oxododecanoyl-[acyl-carrier protein] + H+ + NADPH ⇌ (R)-3-Hydroxydodecanoyl-[acyl-carrier protein] + NADP+ in the cytosol. 3-oxoacyl-[acyl-carrier-protein] reductase (n-C12:0) (EC 1.1.1.100, 2.3.1.-, 2.3.1.85), encoded by CLJU_c34940 or CLJU_c42160.
- (R)-3-Hydroxydodecanoyl-[acyl-carrier protein] → H2O + trans-Dodec-2-enoyl-[acyl-carrier protein] in the cytosol. 3-hydroxyacyl-[acyl-carrier-protein] dehydratase (n-C12:0) (EC 2.3.1.-, 2.3.1.85, 2.3.1.86), encoded by CLJU_c42130.
- H+ + NADH + trans-Dodec-2-enoyl-[acyl-carrier protein] → Dodecanoyl-ACP (n-C12:0ACP) + NAD+ in the cytosol. enoyl-[acyl-carrier-protein] reductase (NADH) (n-C12:0) (EC 2.3.1.-), encoded by CLJU_c42180.
- Dodecanoyl-ACP (n-C12:0ACP) + H+ + Malonyl-[acyl-carrier protein] → 3-Oxotetradecanoyl-[acyl-carrier protein] + acyl carrier protein + CO2 in the cytosol. 3-oxoacyl-[acyl-carrier-protein] synthase (n-C14:0) (EC 2.3.1.86), encoded by CLJU_c42150.
- 3-Oxotetradecanoyl-[acyl-carrier protein] + H+ + NADPH ⇌ (R)-3-Hydroxytetradecanoyl-[acyl-carrier protein] + NADP+ in the cytosol. 3-oxoacyl-[acyl-carrier-protein] reductase (n-C14:0) (EC 1.1.1.100, 2.3.1.-, 2.3.1.85), encoded by CLJU_c34940 or CLJU_c42160.
- (R)-3-Hydroxytetradecanoyl-[acyl-carrier protein] → H2O + trans-Tetradec-2-enoyl-[acyl-carrier protein] in the cytosol. 3-hydroxyacyl-[acyl-carrier-protein] dehydratase (n-C14:0) (EC 2.3.1.-, 2.3.1.85, 2.3.1.86), encoded by CLJU_c42130.
- H+ + NADH + trans-Tetradec-2-enoyl-[acyl-carrier protein] → Myristoyl-ACP (n-C14:0ACP) + NAD+ in the cytosol. enoyl-[acyl-carrier-protein] reductase (NADH) (n-C14:0) (EC 2.3.1.-), encoded by CLJU_c42180.
- H+ + Malonyl-[acyl-carrier protein] + Myristoyl-ACP (n-C14:0ACP) → 3-Oxohexadecanoyl-[acyl-carrier protein] + acyl carrier protein + CO2 in the cytosol. 3-oxoacyl-[acyl-carrier-protein] synthase (n-C16:0) (EC 2.3.1.86), encoded by CLJU_c42150.
- 3-Oxohexadecanoyl-[acyl-carrier protein] + H+ + NADPH ⇌ R-3-hydroxypalmitoyl-[acyl-carrier protein] + NADP+ in the cytosol. 3-oxoacyl-[acyl-carrier-protein] reductase (n-C16:0) (EC 1.1.1.100, 2.3.1.-, 2.3.1.85), encoded by CLJU_c42160 or CLJU_c34940.
- R-3-hydroxypalmitoyl-[acyl-carrier protein] → H2O + trans-Hexadec-2-enoyl-[acyl-carrier protein] in the cytosol. 3-hydroxyacyl-[acyl-carrier-protein] dehydratase (n-C16:0) (EC 2.3.1.-, 2.3.1.85, 2.3.1.86), encoded by CLJU_c42130.
- H+ + NADH + trans-Hexadec-2-enoyl-[acyl-carrier protein] → NAD+ + Palmitoyl-ACP (n-C16:0ACP) in the cytosol. enoyl-[acyl-carrier-protein] reductase (NADH) (n-C16:0) (EC 1.3.1.9), encoded by CLJU_c42180.
- H+ + Malonyl-[acyl-carrier protein] + Palmitoyl-ACP (n-C16:0ACP) → 3-Oxooctadecanoyl-[acyl-carrier protein] + acyl carrier protein + CO2 in the cytosol. 3-oxoacyl-[acyl-carrier-protein] synthase (n-C18:0) (EC 2.3.1.41), encoded by CLJU_c42150.
- 3-Oxooctadecanoyl-[acyl-carrier protein] + H+ + NADPH ⇌ (R)-3-Hydroxyoctadecanoyl-[acyl-carrier protein] + NADP+ in the cytosol. 3-oxoacyl-[acyl-carrier-protein] reductase (n-C18:0) (EC 1.1.1.100), encoded by CLJU_c42160 or CLJU_c34940.
- (R)-3-Hydroxyoctadecanoyl-[acyl-carrier protein] → H2O + trans-octadec-2-enoyl-[acyl-carrier protein] in the cytosol. 3-hydroxyacyl-[acyl-carrier-protein] dehydratase (n-C18:0) (EC 2.3.1.-, 4.2.1.-, 4.2.1.61), encoded by CLJU_c42130.
- H+ + NADH + trans-octadec-2-enoyl-[acyl-carrier protein] → NAD+ + Octadecanoyl-ACP (n-C18:0ACP) in the cytosol. enoyl-[acyl-carrier-protein] reductase (NADH) (n-C18:0) (EC 1.3.1.9), encoded by CLJU_c42180.
- acyl carrier protein + Acetyl-CoA ⇌ Acetyl-ACP + CoA in the cytosol. Acetyl-CoA ACP transacylase (EC 2.3.1.-, 2.3.1.179, 2.3.1.180), encoded by CLJU_c12820 and CLJU_c42190.
- Acetyl-ACP + H+ + Malonyl-[acyl-carrier protein] → acyl carrier protein + Acetoacetyl-ACP + CO2 in the cytosol. beta-ketoacyl-ACP synthase (EC 2.3.1.-, 2.3.1.179, 2.3.1.180), encoded by CLJU_c42150.
- Acetoacetyl-ACP + H+ + NADPH ⇌ (3R)-3-Hydroxyacyl-[acyl-carrier protein] + NADP+ in the cytosol. 3-oxoacyl-[acyl-carrier-protein] reductase (n-C4:0) (EC 1.1.1.100), encoded by CLJU_c34940 or CLJU_c42160.
- (3R)-3-Hydroxyacyl-[acyl-carrier protein] → But-2-enoyl-[acyl-carrier protein] + H2O in the cytosol. 3-hydroxyacyl-[acyl-carrier-protein] dehydratase (n-C4:0) (EC 4.2.1.58), encoded by CLJU_c42130.
- But-2-enoyl-[acyl-carrier protein] + H+ + NADH → Butyryl-ACP (n-C4:0ACP) + NAD+ in the cytosol. enoyl-[acyl-carrier-protein] reductase (NADH) (n-C4:0) (EC 2.3.1.-), encoded by CLJU_c42180.
- Butyryl-ACP (n-C4:0ACP) + H+ + Malonyl-[acyl-carrier protein] → 3-Oxohexanoyl-[acyl-carrier protein] + acyl carrier protein + CO2 in the cytosol. 3-oxoacyl-[acyl-carrier-protein] synthase (n-C6:0) (EC 2.3.1.86), encoded by CLJU_c42150.
- 3-Oxohexanoyl-[acyl-carrier protein] + H+ + NADPH ⇌ (R)-3-Hydroxyhexanoyl-[acyl-carrier protein] + NADP+ in the cytosol. 3-oxoacyl-[acyl-carrier-protein] reductase (n-C6:0) (EC 1.1.1.100, 2.3.1.-, 2.3.1.85), encoded by CLJU_c34940 or CLJU_c42160.
- (R)-3-Hydroxyhexanoyl-[acyl-carrier protein] → H2O + trans-Hex-2-enoyl-[acyl-carrier protein] in the cytosol. 3-hydroxyacyl-[acyl-carrier-protein] dehydratase (n-C6:0) (EC 2.3.1.-, 2.3.1.85, 2.3.1.86), encoded by CLJU_c42130.
- H+ + NADH + trans-Hex-2-enoyl-[acyl-carrier protein] → Hexanoyl-ACP (n-C6:0ACP) + NAD+ in the cytosol. enoyl-[acyl-carrier-protein] reductase (NADH) (n-C6:0) (EC 2.3.1.-), encoded by CLJU_c42180.
- H+ + Hexanoyl-ACP (n-C6:0ACP) + Malonyl-[acyl-carrier protein] → 3-Oxooctanoyl-[acyl-carrier protein] + acyl carrier protein + CO2 in the cytosol. 3-oxoacyl-[acyl-carrier-protein] synthase (n-C8:0) (EC 2.3.1.86), encoded by CLJU_c42150.
- 3-Oxooctanoyl-[acyl-carrier protein] + H+ + NADPH ⇌ (R)-3-Hydroxyoctanoyl-[acyl-carrier protein] + NADP+ in the cytosol. 3-oxoacyl-[acyl-carrier-protein] reductase (n-C8:0) (EC 1.1.1.100, 2.3.1.-, 2.3.1.85), encoded by CLJU_c34940 or CLJU_c42160.
- (R)-3-Hydroxyoctanoyl-[acyl-carrier protein] → H2O + trans-Oct-2-enoyl-[acyl-carrier protein] in the cytosol. 3-hydroxyacyl-[acyl-carrier-protein] dehydratase (n-C8:0) (EC 2.3.1.-, 2.3.1.85, 2.3.1.86), encoded by CLJU_c42130.
- H+ + NADH + trans-Oct-2-enoyl-[acyl-carrier protein] → NAD+ + Octanoyl-ACP (n-C8:0ACP) in the cytosol. enoyl-[acyl-carrier-protein] reductase (NADH) (n-C8:0) (EC 2.3.1.-), encoded by CLJU_c42180.
- trans-Dec-2-enoyl-[acyl-carrier protein] ⇌ cis-dec-3-enoyl-[acyl-carrier protein] (n-C10:1) in the cytosol. trans-2-decenoyl-ACP isomerase, no gene assigned.
- cis-dec-3-enoyl-[acyl-carrier protein] (n-C10:1) + H+ + Malonyl-[acyl-carrier protein] → 3-oxo-cis-dodec-5-enoyl-[acyl-carrier protein] + acyl carrier protein + CO2 in the cytosol. 3-oxoacyl-[acyl-carrier-protein] synthase (n-C12:1) (EC 2.3.1.41), encoded by CLJU_c42150.
- 3-oxo-cis-dodec-5-enoyl-[acyl-carrier protein] + H+ + NADPH → (R)-3-hydroxy-cis-dodec-5-enoyl-[acyl-carrier protein] + NADP+ in the cytosol. 3-oxoacyl-[acyl-carrier-protein] reductase (n-C12:1) (EC 1.1.1.100), encoded by CLJU_c34940 or CLJU_c42160.
- (R)-3-hydroxy-cis-dodec-5-enoyl-[acyl-carrier protein] → H2O + trans-3-cis-5-dodecenoyl-[acyl-carrier protein] in the cytosol. 3-hydroxyacyl-[acyl-carrier-protein] dehydratase (n-C12:1) (EC 4.2.1.61), encoded by CLJU_c42130.
- H+ + NADH + trans-3-cis-5-dodecenoyl-[acyl-carrier protein] → cis-dodec-5-enoyl-[acyl-carrier protein] (n-C12:1) + NAD+ in the cytosol. enoyl-[acyl-carrier-protein] reductase (NADH) (n-C12:1) (EC 1.3.1.9), encoded by CLJU_c42180.
- cis-dodec-5-enoyl-[acyl-carrier protein] (n-C12:1) + H+ + Malonyl-[acyl-carrier protein] → 3-oxo-cis-myristol-7-eoyl-[acyl-carrier protein] + acyl carrier protein + CO2 in the cytosol. 3-oxoacyl-[acyl-carrier-protein] synthase (n-C14:1) (EC 2.3.1.41), encoded by CLJU_c42150.
- 3-oxo-cis-myristol-7-eoyl-[acyl-carrier protein] + H+ + NADPH → (R)-3-hydroxy-cis-myristol-7-eoyl-[acyl-carrier protein] + NADP+ in the cytosol. 3-oxoacyl-[acyl-carrier-protein] reductase (n-C14:1) (EC 1.1.1.100), encoded by CLJU_c34940 or CLJU_c42160.
- (R)-3-hydroxy-cis-myristol-7-eoyl-[acyl-carrier protein] → H2O + trans-3-cis-7-myristoleoyl-[acyl-carrier protein] in the cytosol. 3-hydroxyacyl-[acyl-carrier-protein] dehydratase (n-C14:1) (EC 4.2.1.61), encoded by CLJU_c42130.
- H+ + NADH + trans-3-cis-7-myristoleoyl-[acyl-carrier protein] → NAD+ + cis-tetradec-7-enoyl-[acyl-carrier protein] (n-C14:1) in the cytosol. enoyl-[acyl-carrier-protein] reductase (NADH) (n-C14:1) (EC 1.3.1.9), encoded by CLJU_c42180.
- H+ + Malonyl-[acyl-carrier protein] + cis-tetradec-7-enoyl-[acyl-carrier protein] (n-C14:1) → 3-oxo-cis-palm-9-eoyl-[acyl-carrier protein] + acyl carrier protein + CO2 in the cytosol. 3-oxoacyl-[acyl-carrier-protein] synthase (n-C16:1) (EC 2.3.1.41), encoded by CLJU_c42150.
- 3-oxo-cis-palm-9-eoyl-[acyl-carrier protein] + H+ + NADPH → (R)-3-hydroxy-cis-palm-9-eoyl-[acyl-carrier protein] + NADP+ in the cytosol. 3-oxoacyl-[acyl-carrier-protein] reductase (n-C16:1) (EC 1.1.1.100), encoded by CLJU_c42160 or CLJU_c34940.
- (R)-3-hydroxy-cis-palm-9-eoyl-[acyl-carrier protein] → H2O + trans-3-cis-9-palmitoleoyl-[acyl-carrier protein] in the cytosol. 3-hydroxyacyl-[acyl-carrier-protein] dehydratase (n-C16:1) (EC 4.2.1.61), encoded by CLJU_c42130.
- H+ + NADH + trans-3-cis-9-palmitoleoyl-[acyl-carrier protein] → cis-hexadec-9-enoyl-[acyl-carrier protein] (n-C16:1) + NAD+ in the cytosol. enoyl-[acyl-carrier-protein] reductase (NADH) (n-C16:1) (EC 1.3.1.9), encoded by CLJU_c42180.
- H+ + cis-hexadec-9-enoyl-[acyl-carrier protein] (n-C16:1) + Malonyl-[acyl-carrier protein] → 3-oxo-cis-vacc-11-enoyl-[acyl-carrier protein] + acyl carrier protein + CO2 in the cytosol. 3-oxoacyl-[acyl-carrier-protein] synthase (n-C18:1) (EC 2.3.1.179), encoded by CLJU_c42150.
- 3-oxo-cis-vacc-11-enoyl-[acyl-carrier protein] + H+ + NADPH → (R)-3-hydroxy-cis-vacc-11-enoyl-[acyl-carrier protein] + NADP+ in the cytosol. 3-oxoacyl-[acyl-carrier-protein] reductase (n-C18:1) (EC 1.1.1.100), encoded by CLJU_c42160 or CLJU_c34940.
- (R)-3-hydroxy-cis-vacc-11-enoyl-[acyl-carrier protein] → H2O + trans-3-cis-11-vacceoyl-[acyl-carrier protein] in the cytosol. 3-hydroxyacyl-[acyl-carrier-protein] dehydratase (n-C18:1) (EC 4.2.1.61), encoded by CLJU_c42130.
- H+ + NADH + trans-3-cis-11-vacceoyl-[acyl-carrier protein] → NAD+ + cis-octadec-11-enoyl-[acyl-carrier protein] (n-C18:1) in the cytosol. enoyl-[acyl-carrier-protein] reductase (NADH) (n-C18:1) (EC 1.3.1.9), encoded by CLJU_c42180.
- Acetyl-CoA + H+ + Malonyl-[acyl-carrier protein] → Acetoacetyl-ACP + CO2 + CoA in the cytosol. beta-ketoacyl-ACP synthase (2) (EC 2.3.1.180), encoded by CLJU_c42190.

Genes: CLJU_c42130, CLJU_c34940, CLJU_c42160, CLJU_c42150, CLJU_c42100, CLJU_c42110, CLJU_c42120, CLJU_c42140, CLJU_c12820, CLJU_c42190, CLJU_c42180, CLJU_c42170